One subsystem of Path2Models BMID000000140979, a genome-scale metabolic model of Salmonella pullorum (strain RKS5078 / SGSC2294): 4 reactions and 6 genes.
The model assigns no subsystems; reactions are grouped by the KEGG pathway of their KEGG reaction, so a group may be only a fragment of its pathway. Arrows are two-way because the pipeline did not curate directions.

1. Phosphonoacetate phosphonohydrolase, EC 3.11.1.2
   H2O + hydrogen phosphonatoacetate(2-) <-> H(+) + acetate + phosphate  (intracellular)
   Genes: SPUL_4281

2. acetyl-CoA:demethylphosphinothricin N-acetyltransferase, EC 2.3.1.-
   H(+) + CoA + N-acetyl demethylphosphinothricin <-> acetyl-CoA(4-) + demethyl-phosphinothricin  (intracellular)
   Genes: SPUL_1401

3. (2-Aminoethyl)phosphonate:pyruvate aminotransferase, EC 2.6.1.37
   (2-aminoethyl)phosphonic acid zwitterion + pyruvate <-> L-alanine zwitterion + phosphonoacetaldehyde  (intracellular)
   Genes: SPUL_2536 or MetaCyc_GH9O_3144_MONOMER

4. 2-Phosphonoacetaldehyde phosphonohydrolase, EC 3.11.1.1
   H2O + phosphonoacetaldehyde <-> H(+) + acetaldehyde + phosphate  (intracellular)
   Genes: SPUL_2535 or MetaCyc_GH9O_3143_MONOMER

Genes: SPUL_4281, SPUL_2535, MetaCyc_GH9O_3143_MONOMER, SPUL_1401, SPUL_2536, MetaCyc_GH9O_3144_MONOMER

Subsystem: Phosphonate and phosphinate metabolism